The Consensus Genome-Scale Metabolic Model of Yeast (hongzhonglu/digital_cell_course): Sphingolipid metabolism
Organism: Saccharomyces cerevisiae S288C
21 reactions and 15 genes.

1. ceramide-1 synthase (24C), EC 2.3.1.24
   sphinganine + tetracosanoyl-CoA => ceramide-1 (C24) + CoA + H+  (endoplasmic reticulum)
   Genes: LAC1 [YKL008C] and LAG1 [YHL003C] and LIP1 [YMR298W]
   Evidence: PMID 11387200, 15692566, 18296751

2. ceramide-1 hydroxylase (24C), EC 1.-.-.-
   ceramide-1 (C24) + H+ + NADPH + oxygen => ceramide-2' (C24) + H2O + NADP(+)  (endoplasmic reticulum)
   Genes: SCS7 [YMR272C]
   Evidence: PMID 18296751, 9368039

3. dihydroceramidase, EC 3.5.1.-
   lignoceric acid + sphinganine <=> ceramide-1 (C24) + H2O  (endoplasmic reticulum)
   Genes: YDC1 [YPL087W]
   Evidence: PMID 10900202, 18296751
   Note: model.S(611,297) curated (PR #222)

4. ceramide-1 synthase (26C), EC 2.3.1.24
   hexacosanoyl-CoA + sphinganine => ceramide-1 (C26) + CoA + H+  (endoplasmic reticulum)
   Genes: LAC1 [YKL008C] and LAG1 [YHL003C] and LIP1 [YMR298W]
   Evidence: PMID 11387200, 15692566, 18296751
   Note: MetaNetX ID curated (PR #220) | alternative MetaNetX ID MNXR110315 (PR #220)

5. ceramide-1 hydroxylase (26C), EC 1.-.-.-
   ceramide-1 (C26) + H+ + NADPH + oxygen => ceramide-2' (C26) + H2O + NADP(+)  (endoplasmic reticulum)
   Genes: SCS7 [YMR272C]
   Evidence: PMID 18296751, 9368039

6. dihydroceramidase, EC 3.5.1.-
   cerotic acid + sphinganine <=> ceramide-1 (C26) + H2O  (endoplasmic reticulum)
   Genes: YDC1 [YPL087W]
   Evidence: PMID 10900202, 18296751
   Note: model.S(611,298) curated (PR #222)

7. serine palmitotransferase, EC 2.3.1.50
   H+ + L-serine + palmitoyl-CoA => 3-ketosphinganine + CO2 + CoA  (endoplasmic reticulum)
   Genes: LCB1 [YMR296C] and SAC1 [YKL212W] and LCB2 [YDR062W] and ORM1 [YGR038W] and ORM2 [YLR350W] and TSC3 [YBR058C-A]
   Evidence: PMID 10713067, 18296751, 2066332, 8058731
   Note: model.S(602,761) curated (PR #222)

8. sphingolipid long chain base kinase (sphinganine), EC 2.7.1.91
   ATP + sphinganine => ADP + H+ + sphinganine 1-phosphate  (endoplasmic reticulum)
   Genes: LCB5 [YLR260W] or LCB4 [YOR171C]
   Evidence: PMID 18296751, 9677363

9. sphinganine phosphate lyase, EC 4.1.2.27
   sphinganine 1-phosphate => hexadecanal + O-phosphoethanolamine  (endoplasmic reticulum)
   Genes: DPL1 [YDR294C]
   Evidence: PMID 18296751, 9334171

10. 2-Propyn-1-al:NAD+ oxidoreductase, EC 1.2.1.3
   H2O + NAD + 2-Propynal <=> 2 H+ + NADH + Propynoate  (cytoplasm)
   Genes: HFD1 [YMR110C]
   Note: added after new annotation (PR #142)

11. 3alpha,7alpha-Dihydroxy-5beta-cholestan-26-al:NAD+ oxidoreductase, EC 1.2.1.3
   H2O + NAD + 3alpha,7alpha-Dihydroxy-5beta-cholestan-26-al <=> 2 H+ + NADH + 3alpha,7alpha-Dihydroxy-5beta-cholestanate  (cytoplasm)
   Genes: HFD1 [YMR110C]
   Note: added after new annotation (PR #142)

12. ceramide-2 synthase (24C), EC 2.3.1.24
   phytosphingosine + tetracosanoyl-CoA => ceramide-2 (C24) + CoA + H+  (endoplasmic reticulum)
   Genes: LAC1 [YKL008C] and LAG1 [YHL003C] and LIP1 [YMR298W]
   Evidence: PMID 11387200, 15692566, 18296751

13. ceramide-3 synthase (24C), EC 1.-.-.-
   ceramide-2 (C24) + H+ + NADPH + oxygen => ceramide-3 (C24) + H2O + NADP(+)  (endoplasmic reticulum)
   Genes: SCS7 [YMR272C]
   Evidence: PMID 18296751, 9368039

14. ceramide-4 synthase (24C), EC 1.-.-.-
   ceramide-3 (C24) + H+ + NADPH + oxygen => ceramide-4 (C24) + H2O + NADP(+)  (endoplasmic reticulum)
   Genes: SCS7 [YMR272C]
   Evidence: PMID 18296751, 9368039

15. dihydroceramidase, EC 3.5.1.-
   ceramide-2 (C24) + H2O => lignoceric acid + phytosphingosine  (endoplasmic reticulum)
   Genes: YDC1 [YPL087W]
   Evidence: PMID 10900202, 18296751
   Note: model.S(611,299) curated (PR #222)

16. ceramide-2 synthase (26C), EC 2.3.1.24
   hexacosanoyl-CoA + phytosphingosine => ceramide-2 (C26) + CoA + H+  (endoplasmic reticulum)
   Genes: LAC1 [YKL008C] and LAG1 [YHL003C] and LIP1 [YMR298W]
   Evidence: PMID 11387200, 15692566, 18296751
   Note: MetaNetX ID curated (PR #220) | alternative MetaNetX ID MNXR110323 (PR #220)

17. ceramide-3 synthase (26C), EC 1.-.-.-
   ceramide-2 (C26) + H+ + NADPH + oxygen => ceramide-3 (C26) + H2O + NADP(+)  (endoplasmic reticulum)
   Genes: SCS7 [YMR272C]
   Evidence: PMID 18296751, 9368039

18. ceramide-4 synthase (26C), EC 1.-.-.-
   ceramide-3 (C26) + H+ + NADPH + oxygen => ceramide-4 (C26) + H2O + NADP(+)  (endoplasmic reticulum)
   Genes: SCS7 [YMR272C]
   Evidence: PMID 18296751, 9368039

19. dihydroceramidase, EC 3.5.1.-
   ceramide-2 (C26) + H2O => cerotic acid + phytosphingosine  (endoplasmic reticulum)
   Genes: YDC1 [YPL087W]
   Evidence: PMID 10900202, 18296751
   Note: model.S(611,300) curated (PR #222)

20. sphingolipid long chain base kinase (phytosphingosine), EC 2.7.1.91
   ATP + phytosphingosine => ADP + H+ + phytosphingosine 1-phosphate  (endoplasmic reticulum)
   Genes: LCB5 [YLR260W] or LCB4 [YOR171C]
   Evidence: PMID 18296751, 9677363

21. Phytosphingosine phosphate lyase, EC 4.1.2.27
   phytosphingosine 1-phosphate => 2-hydroxyhexadecanal + O-phosphoethanolamine  (endoplasmic reticulum)
   Genes: DPL1 [YDR294C]
   Evidence: PMID 18296751, 9334171

Genes: SCS7, LAC1, LAG1, LIP1, YDC1, DPL1, LCB1, SAC1, LCB2, ORM1, ORM2, TSC3, LCB5, LCB4, HFD1